Lactobacillus brevis subsp. gravesensis ATCC 27305 (Tjmoutinho/Lactobacillus): Phenylalanine, tyrosine and tryptophan biosynthesis
Organism: Levilactobacillus brevis subsp. gravesensis
12 reactions and 13 genes.
The model file names no subsystems; reactions are grouped by the subsystem or pathway that their identifiers have in BiGG, VMH, KEGG or MetaCyc, so a group may be only a fragment of its pathway.

1. L-arogenate:2-oxoglutarate aminotransferase (rxn05036_c), EC 2.6.1.79
   2-Oxoglutarate + Pretyrosine ⇌ L-Glutamate + Prephenate  (cytosol)
   Genes: 525310_._3_._peg_._1638

2. Shikimate:NADP+ 3-oxidoreductase (rxn01740_c), EC 1.1.1.25, 1.1.1.282
   NADP + Shikimate ⇌ NADPH + H+ + 3-Dehydroshikimate  (cytosol)
   Genes: 525310_._3_._peg_._63

3. 5-O-(1-Carboxyvinyl)-3-phosphoshikimate phosphate-lyase (chorismate-forming) (rxn01255_c), EC 4.2.3.5
   5-O--1-Carboxyvinyl-3-phosphoshikimate → Phosphate + Chorismate  (cytosol)
   Genes: 525310_._3_._peg_._59

4. Chorismate pyruvate-lyase (amino-accepting) (rxn00727_c), EC 4.1.3.27
   L-Glutamine + Chorismate → Pyruvate + L-Glutamate + H+ + Anthranilate  (cytosol)
   Genes: 525310_._3_._peg_._1157 and 525310_._3_._peg_._1158

5. N-(5-Phospho-D-ribosyl)anthranilate:pyrophosphate phosphoribosyl-transferase (rxn00791_c), EC 2.4.2.18
   Anthranilate + PRPP → PPi + H+ + N-5-phosphoribosyl-anthranilate  (cytosol)
   Genes: 525310_._3_._peg_._696

6. N-(5-Phospho-beta-D-ribosyl)anthranilate ketol-isomerase (rxn02508_c), EC 5.3.1.24
   N-5-phosphoribosyl-anthranilate ⇌ 1-(2-carboxyphenylamino)-1-deoxyribulose 5-phosphate  (cytosol)
   Genes: 525310_._3_._peg_._698

7. 1-(2-Carboxyphenylamino)-1-deoxy-D-ribulose-5-phosphate carboxy-lyase(cyclizing) (rxn02507_c), EC 4.1.1.48
   H+ + 1-(2-carboxyphenylamino)-1-deoxyribulose 5-phosphate → H2O + CO2 + Indoleglycerol phosphate  (cytosol)
   Genes: 525310_._3_._peg_._697

8. (1S,2R)-1-C-(indol-3-yl)glycerol 3-phosphate D-glyceraldehyde-3-phosphate-lyase (rxn01682_c), EC 4.1.2.8, 4.2.1.20
   Indoleglycerol phosphate ⇌ Glyceraldehyde3-phosphate + indol  (cytosol)
   Genes: (525310_._3_._peg_._699 and 525310_._3_._peg_._700) or 525310_._3_._peg_._1241

9. L-serine hydro-lyase (adding indole; L-tryptophan-forming) (rxn00474_c), EC 4.2.1.122, 4.2.1.20
   L-Serine + indol → H2O + L-Tryptophan  (cytosol)
   Genes: (525310_._3_._peg_._699 and 525310_._3_._peg_._700) or 525310_._3_._peg_._1241

10. chorismate pyruvate-lyase (amino-accepting; anthranilate-forming) (rxn00726_c), EC 4.1.3.27
   NH3 + Chorismate → H2O + Pyruvate + H+ + Anthranilate  (cytosol)
   Genes: 525310_._3_._peg_._1157 and 525310_._3_._peg_._1158

11. Phosphoenolpyruvate:D-erythrose-4-phosphate C-(1-carboxyvinyl)transferase (phosphate hydrolysing, 2-carboxy-2-oxoethyl-forming) (rxn01332_c), EC 2.5.1.54, 4.1.2.15
   H2O + Phosphoenolpyruvate + D-Erythrose4-phosphate → Phosphate + DAHP  (cytosol)
   Genes: 525310_._3_._peg_._1156

12. 2-Dehydro-3-deoxy-D-arabino-heptonate 7-phosphate phosphate-lyase (cyclyzing) (rxn02212_c), EC 4.2.3.4
   DAHP → Phosphate + 5-Dehydroquinate  (cytosol)
   Genes: 525310_._3_._peg_._1155

Genes: 525310_._3_._peg_._699, 525310_._3_._peg_._700, 525310_._3_._peg_._1241, 525310_._3_._peg_._1638, 525310_._3_._peg_._1155, 525310_._3_._peg_._1157, 525310_._3_._peg_._1158, 525310_._3_._peg_._63, 525310_._3_._peg_._59, 525310_._3_._peg_._698, 525310_._3_._peg_._696, 525310_._3_._peg_._1156, 525310_._3_._peg_._697